AGORA2 Kocuria palustris PEL, a genome-scale metabolic model of Kocuria palustris PEL: subsystems with one or two reactions
Reactions are grouped by the subsystem they have in other AGORA2 strains.

Methane metabolism
- D-arabino-6-Phospho-hex-3-ulose <=> D-Fructose 6-phosphate in the cytoplasm. 6-phospho-3-hexuloisomerase (EC 5.3.1.27), encoded by g.25806.CDS.1236.

Oxidative phosphorylation
- 4 H+ [cytoplasm] + 0.5 O2 [cytoplasm] + Ubiquinol-8 [cytoplasm] => H2O [cytoplasm] + 4 H+ [extracellular] + Ubiquinone-8 [cytoplasm]. Cytochrome Cbb3 oxidase (Ubiquinol) (EC 1.10.3.10), encoded by 1236550.3.2531_7.peg or 1236550.3.42_8.peg or 1236550.3.43_6.peg or 1236550.3.44_5.peg.
- H2O + Diphosphate => H+ + 2 phosphate in the cytoplasm. Inorganic Diphosphatase (EC 3.6.1.1), encoded by g.25806.CDS.570.

Drug metabolism
- Gemcitabine + H2O + H+ => 2,2-Difluorodeoxyuridine + Ammonium in the cytoplasm. Cytidine Deaminase (Gemcitabine), encoded by 1236550.3.2103.peg.

Lipopolysaccharide biosynthesis
- phosphate + Sucrose <=> D-Fructose + D-Glucose 1-phosphate in the cytoplasm. Glucosyltransferase IV, reversible (EC 2.4.1.-), encoded by g.25806.CDS.1426.
- CTP + 3-Deoxy-D-manno-2-octulosonate => CMP-3-deoxy-D-manno-octulosonate + Diphosphate in the cytoplasm. 3-deoxy-manno-octulosonate cytidylyltransferase (EC 2.7.7.38), encoded by g.25806.CDS.96 or g.25806.CDS.1277.

tRNA Charging
- L-Glutamyl-tRNA(Glu) + H+ + NADPH => L-Glutamate 1-semialdehyde + NADP+ + tRNA (Glu) in the cytoplasm. glutamyl-tRNA reductase (EC 1.2.1.70), encoded by g.25806.CDS.2221.
- ATP + L-glutamate + tRNA (Glu) => AMP + L-Glutamyl-tRNA(Glu) + Diphosphate in the cytoplasm. Glutamyl-tRNA synthetase (EC 6.1.1.17), encoded by g.25806.CDS.1728.

Tetrahydrobiopterin metabolism
- GTP + H2O => 7,8-dihydroneopterin 3-triphosphate(4-) + Formate + H+ in the cytoplasm. GTP Cyclohydrolase I (EC 3.5.4.16), encoded by 1236550.3.347_1.peg.
- 4a-hydroxytetrahydrobiopterin => 6,7-dihydrobiopterin + H2O in the cytoplasm. Tetrahydrobiopterin-4A-Carbinolamine Dehydratase, encoded by g.25806.CDS.1661.

Miscellaneous
- CO2 + H2O <=> H+ + Bicarbonate in the cytoplasm. Carboxylic Acid Dissociation (EC 4.2.1.1), encoded by g.25806.CDS.944.
- Hydrogen peroxide + methanol => formaldehyde + 2 H2O in the cytoplasm. Peroxidase (Multiple Substrates) (EC 1.11.1.21, 1.11.1.6, 1.11.1.7), encoded by g.25806.CDS.2351 or g.25806.CDS.2216.

Selenoamino acid metabolism
- H2O + selenomethionine <=> 2-Oxobutanoate + Methaneselenol + Ammonium in the cytoplasm. Cystathionine Gamma-Lyase (EC 4.4.1.1), encoded by 1236550.3.2395.peg.

Squalene and cholesterol synthesis
- Isopentenyl diphosphate <=> Dimethylallyl diphosphate in the cytoplasm. Isopentenyl-Diphosphate D-Isomerase (EC 5.3.3.2), encoded by g.25806.CDS.1830 or g.25806.CDS.622.
- ATP + (R)-mevalonate => (R)-5-phosphonatomevalonate(3-) + ADP + H+ in the cytoplasm. Mevalonate Kinase (ATP) Cytosol, encoded by g.25806.CDS.131.

Nitrogen metabolism
- NADH + 2 Nitric oxide + 2 O2 => H+ + NAD+ + 2 Nitrate in the cytoplasm. nitric oxide dioxygenase (EC 1.14.12.17), encoded by 1236550.3.1140_87.peg.
- NADPH + 2 Nitric oxide + 2 O2 => H+ + NADP+ + 2 Nitrate in the cytoplasm. nitric oxide dioxygenase (EC 1.14.12.17), encoded by 1236550.3.1140_87.peg.

Vitamin A metabolism
- NAD+ + All-trans-Retinol <=> H+ + NADH + All-trans-Retinal in the cytoplasm. Retinol Dehydrogenase (All-Trans) (EC 1.1.1.1, 1.1.1.105), encoded by g.25806.CDS.1098 or g.25806.CDS.2166 or g.25806.CDS.510.

Bile acid synthesis
- choloyl-CoA(4-) + H2O => Cholate + CoA + H+ in the cytoplasm. Palmitoyl Coenzyme A Hydrolase, encoded by g.25806.CDS.565.
- NAD+ + 5beta-cholestane-3alpha,7alpha,26-triol <=> H+ + NADH + 3alpha,7alpha-dihydroxy-5beta-cholestan-26-al in the cytoplasm. Alcohol Dehydrogenase Bile Acid Biosynthesis, encoded by g.25806.CDS.510 or g.25806.CDS.2166 or g.25806.CDS.1098.

Lipoate metabolism
- ATP + Lipoate <=> lipoyl-AMP(1-) + Diphosphate in the cytoplasm. RE1944 (EC 2.3.1.65), encoded by g.25806.CDS.1971 or g.25806.CDS.1702.

Others
- H2O + Peptide-L-methionine + Oxidized thioredoxin <=> Peptide-L-methionine (R)-S-oxide + Reduced thioredoxin in the cytoplasm. Peptide-methionine thioredoxin-disulfide S-oxidoreductase, encoded by g.25806.CDS.1275.

CoA catabolism
- N-[(R)-pantothenoyl]-L-cysteinate + ATP <=> N-((R)-4-Phosphopantothenoyl)-L-cysteine + ADP + H+ in the cytoplasm. ATP:Pantothenate 4-Phosphotransferase (EC 2.7.1.33), encoded by g.25806.CDS.909.